One subsystem of AGORA2 Salmonella enterica subsp enterica serovar Agona str 15 H 03, a genome-scale metabolic model of Salmonella enterica subsp enterica serovar Agona str 15 H 03, version 2.01: 45 reactions and 41 genes.

1. alcophosphamide:NAD+ oxidoreductase
   Aldophosphamide + proton + Nicotinamide adenine dinucleotide - reduced <=> Alcophosphamide + Nicotinamide adenine dinucleotide  (cytosol)
   Genes: SA15_RS17820 or SA15_RS16900 or WP_000864936.1 or WP_000152567.1 or SA15_RS27115

2. 2-carboxybenzaldehyde dehydrogenase
   Water + Nicotinamide adenine dinucleotide + o-Formylbenzoic acid <=> 2 proton + Nicotinamide adenine dinucleotide - reduced + Phthalate  (cytosol)
   Genes: SA15_RS11995 or WP_001289141.1 or WP_000799940.1

3. 2-Hydroxy-6-oxo-6-(2-carboxyphenyl)-hexa-2,4-dienoate hydrolase
   2-Hydroxy-6-oxo-6-(2-carboxyphenyl)-hexa-2,4-dienoate + Water <=> proton + 2-Oxopent-4-enoate + Phthalate  (cytosol)
   Genes: WP_001098923.1 or SA15_RS20385

4. 2-Hydroxy-6-oxo-(2-aminophenyl)-hexa-2,4-dienoate benzoylhydrolase
   2-Hydroxy-6-oxo-(2-aminophenyl)-hexa-2,4-dienoate + Water <=> anthranilate + proton + 2-Oxopent-4-enoate  (cytosol)
   Genes: SA15_RS20385 or WP_001098923.1

5. 2-Hydroxy-6-oxo-octa-2,4-dienoate acylhydrolase
   2-Hydroxy-6-oxo-octa-2,4-dienoate + Water <=> proton + 2-Oxopent-4-enoate + Propionate  (cytosol)
   Genes: SA15_RS20385 or WP_001098923.1

6. Cyclohexylamine:oxygen oxidoreductase (deaminating)
   Cyclohexylamine + Water + O2 => Cyclohexanone + Hydrogen peroxide + Ammonium  (cytosol)
   Genes: WP_000989185.1 or SA15_RS27545

7. cyclohexane-1,2-dione acylhydrolase (decyclizing)
   6-Oxohexanoate + proton <=> Cyclohexan-1,2-dione + Water  (cytosol)
   Genes: SA15_RS19610

8. Cyanohydrin benzaldehyde-lyase
   Cyanohydrin <=> hydrogen cyanide + Ketone  (cytosol)
   Genes: WP_001186148.1

9. cis-2-Chloro-4-carboxymethylenebut-2-en-1,4-olide cis-trans-isomerase
   cis-2-Chlorodienelactone <=> trans-2-Chlorodienelactone  (cytosol)
   Genes: SA15_RS19615

10. cis-3-Chloro-2-propene-1-ol:NAD+ oxidoreductase
   cis-3-Chloro-2-propene-1-ol + Nicotinamide adenine dinucleotide <=> cis-3-Chloroallyl aldehyde + proton + Nicotinamide adenine dinucleotide - reduced  (cytosol)
   Genes: SA15_RS16900 or WP_000864936.1 or WP_000152567.1 or SA15_RS27115 or SA15_RS17820

11. Cephalosporin-C acetylhdrolase
   Cephalosporin C + Water <=> Acetate + Deacetylcephalosporin C + proton  (cytosol)
   Genes: WP_000213959.1

12. 2,2-Dialkylglycine carboxylyase(amino-transferring)
   2,2-Dialkylglycine + 2 proton + Pyruvate <=> L-alanine + Carbon dioxide + Dialkyl ketone  (cytosol)
   Genes: WP_000780210.1

13. Malonyl-CoA:3,4-dichloroaniline N-malonyltransferase
   3,4-Dichloroaniline + Malonyl-CoA <=> N-(3,4-Dichlorophenyl)-malonamate + Coenzyme A  (cytosol)
   Genes: SA15_RS16980 or WP_000200329.1

14. Dichloromethane chloride-lyase (chloride-hydrolysing)
   Dichloromethane + Water <=> 2 Hydrochloric Acid + formaldehyde  (cytosol)
   Genes: WP_000281716.1 or SA15_RS24390 or SA15_RS13915

15. formaldehyde:NAD+ oxidoreductase (mycothiol-formylating)
   formaldehyde + Mycothiol + Nicotinamide adenine dinucleotide <=> proton + Nicotinamide adenine dinucleotide - reduced + S-Formylmycothiol  (cytosol)
   Genes: WP_001289141.1 or WP_000799940.1 or SA15_RS11995

16. 5,6-dihydro-5-fluorouracil amidohydrolase
   5,6-Dihydro-5-fluorouracil + Water <=> alpha-Fluoro-beta-ureidopropionic acid + proton  (cytosol)
   Genes: SA15_RS13585

17. 5-deoxy-5-fluorocytidine aminohydrolase
   5-Deoxy-5-fluorocytidine + Water + proton <=> 5-Deoxy-5-fluorouridine + Ammonium  (cytosol)
   Genes: SA15_RS10635

18. N-Formimino-L-aspartate iminohydrolase
   Water + N-Formimino-L-aspartate <=> N-Formyl-L-aspartate + Ammonium  (cytosol)
   Genes: SA15_RS10560

19. ATP:5-fluorodeoxyuridine 5-phosphotransferase
   5-Fluorodeoxyuridine + ATP <=> 5-Fluorodeoxyuridine monophosphate + ADP  (cytosol)
   Genes: WP_001173663.1

20. fluoroacetaldehyde:L-threonine aldehydetransferase
   Fluoroacetaldehyde + L-threonine <=> 4-Fluoro-L-threonine + Acetaldehyde  (cytosol)
   Genes: WP_000588965.1

21. ATP:5-fluorouridine 5-phosphotransferase
   5-Fluorouridine + ATP <=> 5-Fluorouridine monophosphate + ADP  (cytosol)
   Genes: SA15_RS07185 or WP_000806795.1

22. 5-fluorouridine monophosphate:diphosphate phospho-alpha-D-ribosyl-transferase
   5-Fluorouracil + proton + 5-Phospho-alpha-D-ribose 1-diphosphate <=> 5-Fluorouridine monophosphate + Diphosphate  (cytosol)
   Genes: SA15_RS20775 or WP_000334205.1

23. ATP:guanidinoethyyl-methyl-phosphate phosphotransferase
   ATP + Guanidinoethyl methyl phosphate <=> ADP + proton + N-Phosphoguanidinoethyl methyl phosphate  (cytosol)
   Genes: SA15_RS13460 or WP_000529555.1

24. Trichloroethanol:NAD+ Oxidoreductase, EC 1.1.1.1
   Chloral Hydrate + proton + Nicotinamide adenine dinucleotide - reduced => Trichloroethanol + Water + Nicotinamide adenine dinucleotide  (cytosol)
   Genes: SA15_RS16900 or WP_000864936.1 or WP_000152567.1 or SA15_RS27115 or SA15_RS17820
   KEGG R07105

25. 4-Hydroxymethylsalicylaldehyde: NAD+ Oxidoreductase
   2-Hydroxy-4-hydroxymethyl-benzaldehyde + Water + Nicotinamide adenine dinucleotide <=> 4-Hydroxymethylsalicylate + 2 proton + Nicotinamide adenine dinucleotide - reduced  (cytosol)
   Genes: SA15_RS11995 or WP_001289141.1 or WP_000799940.1

26. 1-Hydroxy-2-naphthaldehyde: NAD+ Oxidoreductase
   1-Hydroxy-2-naphthaldehyde + Water + Nicotinamide adenine dinucleotide <=> 1-Hydroxy-2-naphthoate + 2 proton + Nicotinamide adenine dinucleotide - reduced  (cytosol)
   Genes: SA15_RS11995 or WP_001289141.1 or WP_000799940.1

27. 2-hydroxy-6-oxocyclohexane-1-carbonyl-CoA hydrolase (decyclizing)
   6-Oxo-2-hydroxycyclohexane-1-carboxyl-CoA + Water <=> 3-Hydroxypimelyl-CoA + proton  (cytosol)
   Genes: WP_000425488.1 or SA15_RS19525

28. 6-oxocyclohex-1-ene-1-carbonyl-CoA hydrolase (decyclizing)
   6-Ketoxycyclohex-1-ene-1-carboxyl-CoA + 2 Water <=> 3-Hydroxypimelyl-CoA + proton  (cytosol)
   Genes: WP_001098923.1 or SA15_RS20385

29. 4-hydroxy-5-phenyltetrahydro-1,3-oxazin-2-one:NAD+ oxidoreductase
   4-Hydroxy-5-phenyltetrahydro-1,3-oxazin-2-one + Nicotinamide adenine dinucleotide <=> 5-Phenyl-1,3-oxazinane-2,4-dione + proton + Nicotinamide adenine dinucleotide - reduced  (cytosol)
   Genes: WP_000864936.1 or SA15_RS16900 or SA15_RS27115 or WP_000152567.1 or SA15_RS17820

30. 3-Isopropylbut-3-enoyl-CoA thioesterase
   3-Isopropylbut-3-enoyl-CoA + Water <=> 3-Isopropylbut-3-enoic acid + Coenzyme A + 2 proton  (cytosol)
   Genes: WP_000425488.1 or SA15_RS19525

31. 4-Isopropenyl-2-oxy-cyclohexanecarboxyl-CoA Hydrolase
   4-Isopropenyl-2-ketocyclohexane-1-carboxyl-CoA + Water <=> 3-Isopropenylpimelyl-CoA + proton  (cytosol)
   Genes: SA15_RS20385 or WP_001098923.1

32. 2-Ketocyclohexane-1-carboxyl-CoA Hydrolase
   2-Oxocyclohexane-1-carbonyl-CoA + Water <=> 2 proton + Pimeloyl-CoA  (cytosol)
   Genes: WP_000425488.1 or SA15_RS19525

33. ATP:5-methyldeoxycytidine-5-phosphate phosphotransferase
   ATP + Deoxy-5-methylcytidylate <=> 5-Methyldeoxycytidine diphosphate + ADP  (cytosol)
   Genes: WP_000224567.1

34. 3-Methylsalicylaldehyde: NAD+ Oxidoreductase
   Water + 2-Hydroxy-3-methylbenzaldehyde + Nicotinamide adenine dinucleotide <=> 3-Methylsalicylate + 2 proton + Nicotinamide adenine dinucleotide - reduced  (cytosol)
   Genes: SA15_RS11995 or WP_001289141.1 or WP_000799940.1

35. 1-Naphthaldehyde: NAD+ Oxidoreductase
   1-Naphthaldehyde + Water + Nicotinamide adenine dinucleotide <=> alpha-Naphthoic acid + 2 proton + Nicotinamide adenine dinucleotide - reduced  (cytosol)
   Genes: WP_000799940.1 or WP_001289141.1 or SA15_RS11995

36. 2-Naphthaldehyde: NAD+ Oxidoreductase
   2-Naphthaldehyde + Water + Nicotinamide adenine dinucleotide <=> beta-Naphthoic acid + 2 proton + Nicotinamide adenine dinucleotide - reduced  (cytosol)
   Genes: SA15_RS11995 or WP_000799940.1 or WP_001289141.1

37. 6-Oxo-2-hydroxy-7-(4-chlorophenyl)-3,8,8-trichloroocta-2E,4E,7E-trienoate hydrolase
   6-Oxo-2-hydroxy-7-(4-chlorophenyl)-3,8,8-trichloroocta-2E,4E,7E- trienoate + Water <=> 2-(4-Chlorophenyl)-3,3-dichloropropenoate + proton + 2-Hydroxy-3-chloropenta-2,4-dienoate  (cytosol)
   Genes: SA15_RS20385 or WP_001098923.1

38. Penicillin hydrolase
   Water + Penicillin <=> proton + Penicilloic acid  (cytosol)
   Genes: SA15_RS13585

39. Penicillin G Hydrolase
   Water + Penicillin G => Benzylpenicilloic acid + proton  (cytosol)
   Genes: SA15_RS13585

40. Paraoxon Hydrolase
   Water + Paraoxon <=> 4-nitrophenolate + Diethylphosphoric acid + proton  (cytosol)
   Genes: SA15_RS10100 or WP_001079739.1

41. Parathion Hydrolase
   Water + Parathion <=> 4-nitrophenolate + Diethylthiophosphoric acid + proton  (cytosol)
   Genes: SA15_RS10100 or WP_001079739.1

42. 2-phenyl-1,3-propanediol monocarbamate:NAD+ oxidoreductase
   2-Phenyl-1,3-propanediol monocarbamate + Nicotinamide adenine dinucleotide <=> 3-Carbamoyl-2-phenylpropionaldehyde + proton + Nicotinamide adenine dinucleotide - reduced  (cytosol)
   Genes: SA15_RS17820 or SA15_RS27115 or WP_000152567.1 or SA15_RS16900 or WP_000864936.1

43. trans-3-Chloro-2-propene-1-ol:NAD+ oxidoreductase
   Nicotinamide adenine dinucleotide + trans-3-Chloro-2-propene-1-ol <=> proton + Nicotinamide adenine dinucleotide - reduced + trans-3-Chloroallyl aldehyde  (cytosol)
   Genes: SA15_RS27115 or WP_000152567.1 or WP_000864936.1 or SA15_RS16900 or SA15_RS17820

44. 6-thioinosine 5-monophosphate:NAD+ oxidoreductase
   6-Thioinosine 5-monophosphate + Water + Nicotinamide adenine dinucleotide <=> 6-Thioxanthine 5-monophosphate + proton + Nicotinamide adenine dinucleotide - reduced  (cytosol)
   Genes: WP_000944174.1

45. ATP:viomycin O-phosphotransferase
   ATP + Viomycin <=> ADP + proton + O-Phosphoviomycin  (cytosol)
   Genes: WP_000002900.1 or SA15_RS16090

Genes: SA15_RS17820, SA15_RS16900, WP_000864936.1, WP_000152567.1, SA15_RS27115, SA15_RS11995, WP_001289141.1, WP_000799940.1, WP_000989185.1, SA15_RS27545, SA15_RS19610, WP_001186148.1, SA15_RS19615, WP_000213959.1, WP_000780210.1, SA15_RS16980, WP_000200329.1, WP_000281716.1, SA15_RS24390, SA15_RS13915, SA15_RS13585, SA15_RS10635, SA15_RS10560, WP_001173663.1, WP_000588965.1, SA15_RS07185, WP_000806795.1, SA15_RS20775, WP_000334205.1, SA15_RS13460, WP_000529555.1, SA15_RS20385, WP_001098923.1, WP_000425488.1, SA15_RS19525, WP_000224567.1, SA15_RS10100, WP_001079739.1, WP_000944174.1, WP_000002900.1, SA15_RS16090

Subsystem: Xenobiotics metabolism